One subsystem of Path2Models BMID000000141496, a genome-scale metabolic model of Leadbetterella byssophila (strain DSM 17132 / KACC 11308 / 4M15): 5 reactions and 9 genes.
The model assigns no subsystems; reactions are grouped by the KEGG pathway of their KEGG reaction, so a group may be only a fragment of its pathway. Arrows are two-way because the pipeline did not curate directions.

1. L-ribulose-5-phosphate 4-epimerase, EC 5.1.3.4
   D-xylulose 5-phosphate(2-) <=> L-ribulose 5-phosphate(2-)  (intracellular)
   Genes: Lbys_2507 or MetaCyc_GHFA_2545_MONOMER

2. 2,5-dioxopentanoate:NADP+ 5-oxidoreductase, EC 1.2.1.-, 1.2.1.26, 1.2.1.3
   H2O + NADP(+) + 2,5-dioxopentanoate <=> 2 H(+) + 2-oxoglutarate + NADPH  (intracellular)
   Genes: Lbys_0218 or Lbys_0249 or Lbys_2891

3. L-Gulono-1,4-lactone lactonohydrolase, EC 3.1.1.17, 3.1.1.25
   H2O + L-gulono-1,4-lactone <=> H(+) + L-gulonate  (intracellular)
   Genes: Lbys_1448 or MetaCyc_GHFA_1469_MONOMER

4. UDP-glucose:NAD+ 6-oxidoreductase, EC 1.1.1.22
   H2O + UDP-D-glucose(2-) + 2 NAD(+) <=> 3 H(+) + 2 NADH(2-) + UDP-alpha-D-glucuronate(3-)  (intracellular)
   Genes: Lbys_0096 or MetaCyc_GHFA_97_MONOMER

5. D-Glucuronolactone:NAD+ oxidoreductase, EC 1.2.1.3
   3 H(+) + NADH(2-) + D-glucarate <=> D-glucurono-6,3-lactone + 2 H2O + NAD(+)  (intracellular)
   Genes: Lbys_0218 or Lbys_0249 or Lbys_2891

Genes: Lbys_2507, MetaCyc_GHFA_2545_MONOMER, Lbys_0096, MetaCyc_GHFA_97_MONOMER, Lbys_0218, Lbys_0249, Lbys_2891, Lbys_1448, MetaCyc_GHFA_1469_MONOMER

Subsystem: Ascorbate and aldarate metabolism